P2_F2 (Mvgnu/glyclact): Nucleotide Salvage Pathway
Organism: an organism or community that the file does not name
144 reactions and 101 genes.
The model file names no subsystems; reactions are grouped by the subsystem or pathway that their identifiers have in BiGG, VMH, KEGG or MetaCyc, so a group may be only a fragment of its pathway.

1. 2',3'-cyclic-nucleotide phosphodiesterase (UMP) (periplasm), EC 3.1.4.16
   2',3'-Cyclic UMP + H2O => 3 UMP + H+  (periplasm)
   Genes: GBIGEBHN_02781

2. 3'-nucleotidase (UMP) (periplasm), EC 3.1.3.6
   3 UMP + H2O => Phosphate + Uridine  (periplasm)
   Genes: GBIGEBHN_02781

3. 2',3'-cyclic-nucleotide phosphodiesterase (CMP) (periplasm), EC 3.1.4.16
   2',3'-Cyclic CMP + H2O => 3 CMP + H+  (periplasm)
   Genes: GBIGEBHN_02781

4. 3'-nucleotidase (CMP) (periplasm), EC 3.1.3.6
   3 CMP + H2O => Cytidine + Phosphate  (periplasm)
   Genes: GBIGEBHN_02616 or GBIGEBHN_02781

5. 2',3'-cyclic-nucleotide phosphodiesterase (AMP) (periplasm), EC 3.1.4.16
   2',3'-Cyclic AMP + H2O => 3 AMP + H+  (periplasm)
   Genes: GBIGEBHN_02781

6. 3'-nucleotidase (AMP) (periplasm), EC 3.1.3.6
   3 AMP + H2O => Adenosine + Phosphate  (periplasm)
   Genes: GBIGEBHN_02616 or GBIGEBHN_02781

7. 2',3'-cyclic-nucleotide phosphodiesterase (GMP) (periplasm), EC 3.1.4.16
   2',3'-Cyclic GMP + H2O => Guanosine 3 phosphate + H+  (periplasm)
   Genes: GBIGEBHN_02781

8. 3'-nucleotidase (GMP) (periplasm), EC 3.1.3.6
   Guanosine 3 phosphate + H2O => Guanosine + Phosphate  (periplasm)
   Genes: GBIGEBHN_02781

9. Adenylate kinase, EC 2.7.4.3
   AMP + ATP <=> 2 ADP  (cytosol)
   Genes: GBIGEBHN_04323

10. Adentylate kinase (GTP), EC 2.7.4.10, 2.7.4.4
   AMP + GTP <=> ADP + GDP  (cytosol)
   Genes: GBIGEBHN_04323

11. Adenylate cyclase, EC 4.6.1.1
   ATP => CAMP + Diphosphate  (cytosol)
   Genes: GBIGEBHN_00379 or GBIGEBHN_00545 or GBIGEBHN_01238 or GBIGEBHN_02193

12. 3',5'-cyclic-nucleotide phosphodiesterase, EC 3.1.4.17, 3.1.4.53
   CAMP + H2O => AMP + H+  (cytosol)
   Genes: GBIGEBHN_01037 or GBIGEBHN_01340 or GBIGEBHN_01499 or GBIGEBHN_02473

13. ADPribose diphosphatase, EC 3.6.1.13
   ADPribose + H2O => AMP + 2 H+ + Alpha-D-Ribose 5-phosphate  (cytosol)
   Genes: GBIGEBHN_00891 or GBIGEBHN_01039

14. AMP nucleosidase, EC 3.2.2.4
   AMP + H2O => Adenine + Alpha-D-Ribose 5-phosphate  (cytosol)
   Genes: GBIGEBHN_00512

15. Adenine phosphoribosyltransferase, EC 2.4.2.7, 2.4.2.8
   Adenine + 5-Phospho-alpha-D-ribose 1-diphosphate => AMP + Diphosphate  (cytosol)
   Genes: GBIGEBHN_04035

16. Purine-nucleoside phosphorylase (Adenosine), EC 2.4.2.1
   Adenosine + Phosphate <=> Adenine + Alpha-D-Ribose 1-phosphate  (cytosol)
   Genes: GBIGEBHN_02471 or GBIGEBHN_03239

17. Purine-nucleoside phosphorylase (Deoxyadenosine), EC 2.4.2.1
   Deoxyadenosine + Phosphate <=> 2-Deoxy-D-ribose 1-phosphate + Adenine  (cytosol)
   Genes: GBIGEBHN_03239

18. Deoxyuridine phosphorylase, EC 2.4.2.1, 2.4.2.2, 2.4.2.3, 2.4.2.4
   Deoxyuridine + Phosphate <=> 2-Deoxy-D-ribose 1-phosphate + Uracil  (cytosol)
   Genes: GBIGEBHN_03239 or GBIGEBHN_03241

19. Purine-nucleoside phosphorylase (Deoxyguanosine), EC 2.4.2.1, 2.4.2.4
   Deoxyguanosine + Phosphate <=> 2-Deoxy-D-ribose 1-phosphate + Guanine  (cytosol)
   Genes: GBIGEBHN_03239

20. Purine-nucleoside phosphorylase (Deoxyinosine), EC 2.4.2.1, 2.4.2.4
   Deoxyinosine + Phosphate <=> 2-Deoxy-D-ribose 1-phosphate + Hypoxanthine  (cytosol)
   Genes: GBIGEBHN_03239

21. Thymidine phosphorylase, EC 2.4.2.2, 2.4.2.4
   Phosphate + Thymidine <=> 2-Deoxy-D-ribose 1-phosphate + Thymine  (cytosol)
   Genes: GBIGEBHN_03241

22. Hypoxanthine dehydrogenase, EC 1.17.1.4
   H2O + Hypoxanthine + Nicotinamide adenine dinucleotide => H+ + Nicotinamide adenine dinucleotide - reduced + Xanthine  (cytosol)
   Genes: GBIGEBHN_03388 or GBIGEBHN_03389 or (GBIGEBHN_00260 and GBIGEBHN_03388) or (GBIGEBHN_01595 and GBIGEBHN_01616) or (GBIGEBHN_00259 and GBIGEBHN_00260 and GBIGEBHN_00261)

23. Xanthine dehydrogenase, EC 1.17.1.4
   H2O + Nicotinamide adenine dinucleotide + Xanthine => H+ + Nicotinamide adenine dinucleotide - reduced + Urate  (cytosol)
   Genes: GBIGEBHN_03389 or (GBIGEBHN_00260 and GBIGEBHN_03388) or (GBIGEBHN_01595 and GBIGEBHN_01616) or (GBIGEBHN_00259 and GBIGEBHN_00260 and GBIGEBHN_00261)

24. Xanthine phosphoribosyltransferase, EC 2.4.2.22, 2.4.2.8
   5-Phospho-alpha-D-ribose 1-diphosphate + Xanthine => Diphosphate + Xanthosine 5'-phosphate  (cytosol)
   Genes: GBIGEBHN_00634

25. 5'-nucleotidase (XMP), EC 3.1.3.5
   H2O + Xanthosine 5'-phosphate => Phosphate + Xanthosine  (cytosol)
   Genes: GBIGEBHN_02616

26. Xanthosine hydrolase, EC 3.2.2.1
   H2O + Xanthosine => D-Ribose + Xanthine  (cytosol)
   Genes: GBIGEBHN_00582

27. Hypoxanthine phosphoribosyltransferase (Hypoxanthine), EC 2.4.2.8
   Hypoxanthine + 5-Phospho-alpha-D-ribose 1-diphosphate => IMP + Diphosphate  (cytosol)
   Genes: GBIGEBHN_00634 or GBIGEBHN_00955

28. 5'-nucleotidase (IMP), EC 3.1.3.5, 3.1.3.99
   H2O + IMP => Inosine + Phosphate  (cytosol)
   Genes: GBIGEBHN_00893 or GBIGEBHN_02616

29. Inosine hydrolase, EC 3.2.2.1, 3.2.2.2, 3.2.2.8
   H2O + Inosine => Hypoxanthine + D-Ribose  (cytosol)
   Genes: GBIGEBHN_00582

30. Purine-nucleoside phosphorylase (Inosine), EC 2.4.2.1, 2.4.2.15
   Inosine + Phosphate <=> Hypoxanthine + Alpha-D-Ribose 1-phosphate  (cytosol)
   Genes: GBIGEBHN_03239

31. Purine-nucleoside phosphorylase (Guanosine), EC 2.4.2.1, 2.4.2.15
   Guanosine + Phosphate <=> Guanine + Alpha-D-Ribose 1-phosphate  (cytosol)
   Genes: GBIGEBHN_03239

32. Guanine deaminase, EC 3.5.4.3
   Guanine + H2O + H+ => Ammonium + Xanthine  (cytosol)
   Genes: GBIGEBHN_01614

33. Guanine phosphoribosyltransferase, EC 2.4.2.22, 2.4.2.7, 2.4.2.8
   Guanine + 5-Phospho-alpha-D-ribose 1-diphosphate => GMP + Diphosphate  (cytosol)
   Genes: GBIGEBHN_00634 or GBIGEBHN_00955

34. Guanylate kinase (GMP:ATP), EC 2.7.4.8
   ATP + GMP <=> ADP + GDP  (cytosol)
   Genes: GBIGEBHN_04179

35. 5'-nucleotidase (GMP), EC 3.1.3.5
   GMP + H2O => Guanosine + Phosphate  (cytosol)
   Genes: GBIGEBHN_00329 or GBIGEBHN_00893 or GBIGEBHN_02616 or GBIGEBHN_03497

36. Guanosine kinase, EC 2.7.1.73
   ATP + Guanosine => ADP + GMP + H+  (cytosol)
   Genes: GBIGEBHN_04152

37. Pyrimidine-nucleoside phosphorylase (uracil), EC 2.4.2.2, 2.4.2.3
   Phosphate + Uridine <=> Alpha-D-Ribose 1-phosphate + Uracil  (cytosol)
   Genes: GBIGEBHN_02134

38. Pyrimidine oxygenase
   H+ + Nicotinamide adenine dinucleotide - reduced + O2 + Uracil => Nicotinamide adenine dinucleotide + Ureidoacrylate peracid  (cytosol)
   Genes: GBIGEBHN_03648 or (GBIGEBHN_01145 and GBIGEBHN_03648)

39. Peroxyureidoacrylate hydrolase, EC 3.5.1.110
   H2O + Ureidoacrylate peracid => Carbamate + H+ + Peroxyaminoacrylate  (cytosol)
   Genes: GBIGEBHN_01144

40. Carbamate deaminase, EC 3.5.1.110, 4.2.1.104
   Carbamate + 2 H+ => CO2 + Ammonium  (cytosol)
   Genes: none (spontaneous)

41. Peroxyaminoacrylate reductase
   Nicotinamide adenine dinucleotide - reduced + Peroxyaminoacrylate => 3-Aminoacrylate + H2O + Nicotinamide adenine dinucleotide  (cytosol)
   Genes: GBIGEBHN_01143

42. 3-aminoacrylate hydrolase, EC 3.5.1.-
   3-Aminoacrylate + H2O + H+ => Malonate semialdehyde + Ammonium  (cytosol)

43. Uracil phosphoribosyltransferase, EC 2.4.2.9
   5-Phospho-alpha-D-ribose 1-diphosphate + Uracil => Diphosphate + UMP  (cytosol)
   Genes: GBIGEBHN_03886

44. 5'-nucleotidase (UMP), EC 3.1.3.5
   H2O + UMP => Phosphate + Uridine  (cytosol)
   Genes: GBIGEBHN_00329 or GBIGEBHN_02616

45. Uridine kinase  ATPUridine, EC 2.7.1.213, 2.7.1.48
   ATP + Uridine => ADP + H+ + UMP  (cytosol)
   Genes: GBIGEBHN_04353

46. UMP kinase, EC 2.7.4.14, 2.7.4.22, 2.7.4.4
   ATP + UMP <=> ADP + UDP  (cytosol)
   Genes: GBIGEBHN_00502 or GBIGEBHN_04097

47. Uridine kinase (GTP:Uridine), EC 2.7.1.48
   GTP + Uridine => GDP + H+ + UMP  (cytosol)
   Genes: GBIGEBHN_04353

48. Insosine kinase, EC 2.7.1.73
   ATP + Inosine => ADP + H+ + IMP  (cytosol)
   Genes: GBIGEBHN_04152

49. Ap4A synthetase, EC 2.7.7
   2 ATP + H+ => P1,P4-Bis(5'-adenosyl) tetraphosphate + Diphosphate  (cytosol)
   Genes: GBIGEBHN_01327

50. Ap4A hydrolase, EC 3.6.1.41
   P1,P4-Bis(5'-adenosyl) tetraphosphate + H2O => 2 ADP + 2 H+  (cytosol)
   Genes: GBIGEBHN_01620 or GBIGEBHN_04069

51. ATP amine hydrolysis (spontaneous), EC 3.5.4.17, 3.5.4.18
   ATP + H2O + H+ => ITP + Ammonium  (cytosol)
   Genes: none (spontaneous)

52. Adentylate kinase (ITP)
   AMP + ITP <=> ADP + IDP  (cytosol)
   Genes: GBIGEBHN_04323

53. Nucleoside-triphosphatase (ITP), EC 3.6.1.5
   H2O + ITP => H+ + IDP + Phosphate  (cytosol)
   Genes: GBIGEBHN_01516 or GBIGEBHN_02682

54. Nucleoside triphosphate pyrophosphorylase (itp), EC 3.6.1.-, 3.6.1.8, 3.6.1.9
   H2O + ITP => H+ + IMP + Diphosphate  (cytosol)
   Genes: GBIGEBHN_02488

55. Cytosine deaminase, EC 3.5.4.1
   Cytosine + H2O + H+ => Ammonium + Uracil  (cytosol)
   Genes: GBIGEBHN_00707 or GBIGEBHN_00878

56. Cytidylate kinase (CMP), EC 2.7.4.14, 2.7.4.25
   ATP + CMP <=> ADP + CDP  (cytosol)
   Genes: GBIGEBHN_04097

57. CDP phosphohydrolase, EC 3.6.1.5, 3.6.1.6
   CDP + H2O => CMP + H+ + Phosphate  (cytosol)
   Genes: GBIGEBHN_00432

58. Nucleoside-diphosphate kinase (ATP:CDP), EC 2.7.4.6
   ATP + CDP <=> ADP + CTP  (cytosol)
   Genes: GBIGEBHN_03059 or GBIGEBHN_04323

59. Nucleoside-triphosphatase (CTP), EC 3.6.1.15, 3.6.1.5
   CTP + H2O => CDP + H+ + Phosphate  (cytosol)
   Genes: GBIGEBHN_00409 or GBIGEBHN_01516

60. Pyruvate kinase(4), EC 2.7.1.40
   CDP + H+ + Phosphoenolpyruvate => CTP + Pyruvate  (cytosol)
   Genes: GBIGEBHN_02552

61. Nucleoside triphosphate pyrophosphorylase (ctp), EC 3.6.1.65, 3.6.1.8, 3.6.1.9
   CTP + H2O => CMP + H+ + Diphosphate  (cytosol)
   Genes: GBIGEBHN_00461 or GBIGEBHN_03506

62. Ribonucleoside triphosphate reductase  CTP, EC 1.17.4.2
   CTP + Reduced thioredoxin => DCTP + H2O + Oxidized thioredoxin  (cytosol)
   Genes: GBIGEBHN_00385

63. DCTP deaminase, EC 3.5.4.13
   DCTP + H2O + H+ => DUTP + Ammonium  (cytosol)
   Genes: GBIGEBHN_04352

64. DUTP diphosphatase, EC 3.6.1.-, 3.6.1.23, 3.6.1.9
   DUTP + H2O => DUMP + H+ + Diphosphate  (cytosol)
   Genes: GBIGEBHN_00412

65. 5'-nucleotidase (dUMP), EC 3.1.3.5, 3.1.3.89
   DUMP + H2O => Deoxyuridine + Phosphate  (cytosol)
   Genes: GBIGEBHN_01641 or GBIGEBHN_02616 or GBIGEBHN_03497

66. Deoxyuridine kinase (ATP:Deoxyuridine), EC 2.7.1.145, 2.7.1.21
   ATP + Deoxyuridine => ADP + DUMP + H+  (cytosol)
   Genes: GBIGEBHN_02086

67. Thymidylate synthase, EC 2.1.1.45
   DUMP + 5,10-Methylenetetrahydrofolate => 7,8-Dihydrofolate + DTMP  (cytosol)
   Genes: GBIGEBHN_00135

68. DTMP kinase, EC 2.7.4.12, 2.7.4.13, 2.7.4.9
   ATP + DTMP <=> ADP + DTDP  (cytosol)
   Genes: GBIGEBHN_02350 or GBIGEBHN_04458

69. Nucleoside-diphosphate kinase (ATP:dTDP), EC 2.7.4.6
   ATP + DTDP <=> ADP + DTTP  (cytosol)
   Genes: GBIGEBHN_03059 or GBIGEBHN_04323

70. Nucleoside triphosphate pyrophosphorylase (dttp), EC 3.6.1.19, 3.6.1.9
   DTTP + H2O => DTMP + H+ + Diphosphate  (cytosol)
   Genes: GBIGEBHN_00461 or GBIGEBHN_03896 or GBIGEBHN_04006

71. 5'-nucleotidase (dTMP), EC 3.1.3.35, 3.1.3.5, 3.1.3.89
   DTMP + H2O => Phosphate + Thymidine  (cytosol)
   Genes: GBIGEBHN_01641 or GBIGEBHN_02616 or GBIGEBHN_03497

72. Thymidine kinase (ATP:thymidine), EC 2.7.1.145, 2.7.1.21
   ATP + Thymidine => ADP + DTMP + H+  (cytosol)
   Genes: GBIGEBHN_02086

73. RE2954
   DTDP + H+ + Phosphoenolpyruvate => DTTP + Pyruvate  (cytosol)
   Genes: GBIGEBHN_02552

74. Uridylate kinase (dUMP), EC 2.7.4.13, 2.7.4.4, 2.7.4.9
   ATP + DUMP <=> ADP + DUDP  (cytosol)
   Genes: GBIGEBHN_00502

75. Nucleoside-diphosphate kinase (ATP:dUDP), EC 2.7.4.6
   ATP + DUDP <=> ADP + DUTP  (cytosol)
   Genes: GBIGEBHN_03059 or GBIGEBHN_04323

76. Nucleoside-diphosphate kinase (ATP:dCDP), EC 2.7.4.6
   ATP + DCDP <=> ADP + DCTP  (cytosol)
   Genes: GBIGEBHN_03059 or GBIGEBHN_04323

77. Nucleoside triphosphate pyrophosphorylase (dctp), EC 3.6.1.12, 3.6.1.65, 3.6.1.9
   DCTP + H2O => DCMP + H+ + Diphosphate  (cytosol)
   Genes: GBIGEBHN_00461 or GBIGEBHN_03506

78. Cytidylate kinase (dCMP), EC 2.7.4.13, 2.7.4.14, 2.7.4.25
   ATP + DCMP <=> ADP + DCDP  (cytosol)
   Genes: GBIGEBHN_04097

79. 5'-nucleotidase (dCMP), EC 3.1.3.5, 3.1.3.89
   DCMP + H2O => Deoxycytidine + Phosphate  (cytosol)
   Genes: GBIGEBHN_01641 or GBIGEBHN_02616 or GBIGEBHN_03497

80. Deoxycytidine deaminase, EC 3.5.4.5
   Deoxycytidine + H2O + H+ => Deoxyuridine + Ammonium  (cytosol)
   Genes: GBIGEBHN_03077

81. Ribonucleoside-triphosphate reductase (CTP) (flavodoxin)
   CTP + Flavodoxin (reduced) - obsolete => DCTP + Flavodoxin (oxidized) - obsolete + H2O  (cytosol)
   Genes: (GBIGEBHN_00579 and GBIGEBHN_01332) or (GBIGEBHN_00579 and GBIGEBHN_02393) or (GBIGEBHN_00578 and GBIGEBHN_00579 and GBIGEBHN_01332) or (GBIGEBHN_00578 and GBIGEBHN_00579 and GBIGEBHN_02393) or (GBIGEBHN_00578 and GBIGEBHN_00579 and GBIGEBHN_01332 and GBIGEBHN_01385) or (GBIGEBHN_00578 and GBIGEBHN_00579 and GBIGEBHN_01385 and GBIGEBHN_02393)

82. Ribonucleoside-diphosphate reductase (CDP), EC 1.17.4.1
   CDP + Reduced thioredoxin => DCDP + H2O + Oxidized thioredoxin  (cytosol)
   Genes: GBIGEBHN_00387 or GBIGEBHN_00403 or GBIGEBHN_01873 or GBIGEBHN_01973 or (GBIGEBHN_00386 and GBIGEBHN_00387) or (GBIGEBHN_00646 and GBIGEBHN_00647) or (GBIGEBHN_00403 and GBIGEBHN_00646 and GBIGEBHN_00647) or (GBIGEBHN_00646 and GBIGEBHN_00647 and GBIGEBHN_01973)

83. Ribonucleoside-diphosphate reductase (CDP) (glutaredoxin)
   CDP + Glutaredoxin (reduced) => DCDP + Glutaredoxin (oxidized) + H2O  (cytosol)
   Genes: GBIGEBHN_00387 or GBIGEBHN_00435 or GBIGEBHN_01277 or GBIGEBHN_03134 or (GBIGEBHN_00387 and GBIGEBHN_00435) or (GBIGEBHN_00387 and GBIGEBHN_00781) or (GBIGEBHN_00387 and GBIGEBHN_01277) or (GBIGEBHN_00387 and GBIGEBHN_03134) or (GBIGEBHN_00386 and GBIGEBHN_00387 and GBIGEBHN_00435) or (GBIGEBHN_00386 and GBIGEBHN_00387 and GBIGEBHN_01277) or (GBIGEBHN_00386 and GBIGEBHN_00387 and GBIGEBHN_03134)

84. GTP amine hydrolysis (spontaneous)
   GTP + H2O + H+ => Ammonium + XTP  (cytosol)
   Genes: none (spontaneous)

85. Nucleoside triphosphate pyrophosphorylase (xtp), EC 3.6.1.-, 3.6.1.66
   H2O + XTP => H+ + Diphosphate + Xanthosine 5'-phosphate  (cytosol)
   Genes: GBIGEBHN_02488

86. Guanylate cyclase, EC 4.6.1.1, 4.6.1.2
   GTP => 3',5'-Cyclic GMP + Diphosphate  (cytosol)
   Genes: GBIGEBHN_00545 or GBIGEBHN_02631 or GBIGEBHN_04082

87. 3',5'-cyclic-nucleotide phosphodiesterase, EC 3.1.4.17, 3.1.4.35
   3',5'-Cyclic GMP + H2O => GMP + H+  (cytosol)
   Genes: GBIGEBHN_01340 or GBIGEBHN_01499

88. Nucleoside diphosphatase  GDP, EC 3.6.1.42, 3.6.1.5, 3.6.1.6
   GDP + H2O => GMP + H+ + Phosphate  (cytosol)
   Genes: GBIGEBHN_00432 or GBIGEBHN_03910

89. Nucleoside diphosphatase  UDP, EC 3.1.3.2, 3.6.1.5, 3.6.1.6, 3.6.1.9
   H2O + UDP => H+ + Phosphate + UMP  (cytosol)
   Genes: GBIGEBHN_00432

90. Nucleoside-diphosphate kinase (ATP:GDP), EC 2.7.4.6
   ATP + GDP <=> ADP + GTP  (cytosol)
   Genes: GBIGEBHN_03059 or GBIGEBHN_04323

91. Nucleoside-diphosphate kinase (ATP:UDP), EC 2.7.4.6
   ATP + UDP <=> ADP + UTP  (cytosol)
   Genes: GBIGEBHN_03059 or GBIGEBHN_04323

92. Nucleoside triphosphate pyrophosphorylase (utp), EC 3.6.1.8, 3.6.1.9
   H2O + UTP => H+ + Diphosphate + UMP  (cytosol)
   Genes: GBIGEBHN_00461 or GBIGEBHN_03896 or GBIGEBHN_04006

93. Ribonucleoside triphosphate reductase  UTP, EC 1.17.4.2
   Reduced thioredoxin + UTP => DUTP + H2O + Oxidized thioredoxin  (cytosol)
   Genes: GBIGEBHN_00385

94. Ribonucleoside-triphosphate reductase (UTP) (flavodoxin)
   Flavodoxin (reduced) - obsolete + UTP => DUTP + Flavodoxin (oxidized) - obsolete + H2O  (cytosol)
   Genes: (GBIGEBHN_00579 and GBIGEBHN_01332) or (GBIGEBHN_00579 and GBIGEBHN_02393) or (GBIGEBHN_00578 and GBIGEBHN_00579 and GBIGEBHN_01332) or (GBIGEBHN_00578 and GBIGEBHN_00579 and GBIGEBHN_02393) or (GBIGEBHN_00578 and GBIGEBHN_00579 and GBIGEBHN_01332 and GBIGEBHN_01385) or (GBIGEBHN_00578 and GBIGEBHN_00579 and GBIGEBHN_01385 and GBIGEBHN_02393)

95. Nicotinate-nucleotide adenylyltransferase, EC 2.7.7.1, 2.7.7.18
   ATP + H+ + Nicotinate D-ribonucleotide <=> Deamino-NAD+ + Diphosphate  (cytosol)
   Genes: GBIGEBHN_00305

96. 5'-nucleotidase (XMP), EC 3.1.3.5
   H2O + Xanthosine 5'-phosphate => Phosphate + Xanthosine  (periplasm)

97. 5'-nucleotidase (IMP), EC 3.1.3.5, 3.1.3.99
   H2O + IMP => Inosine + Phosphate  (periplasm)

98. 5'-nucleotidase (dIMP) (periplasm)
   DIMP C10H12N4O7P + H2O => Deoxyinosine + Phosphate  (periplasm)

99. 5'-nucleotidase (dUMP), EC 3.1.3.5, 3.1.3.89
   DUMP + H2O => Deoxyuridine + Phosphate  (periplasm)

100. 5'-nucleotidase (dCMP), EC 3.1.3.5, 3.1.3.89
   DCMP + H2O => Deoxycytidine + Phosphate  (periplasm)

101. 5'-nucleotidase (CMP), EC 3.1.3.5, 3.1.3.91
   CMP + H2O => Cytidine + Phosphate  (cytosol)
   Genes: GBIGEBHN_00329 or GBIGEBHN_02616

102. Cytidine deaminase, EC 3.5.4.5
   Cytidine + H2O + H+ => Ammonium + Uridine  (cytosol)
   Genes: GBIGEBHN_03077

103. ATP:cytidine 5'-phosphotransferase, EC 2.7.1.213, 2.7.1.48
   ATP + Cytidine => ADP + CMP + H+  (cytosol)
   Genes: GBIGEBHN_04353

104. Cytidine kinase (GTP), EC 2.7.1.213, 2.7.1.48
   Cytidine + GTP => CMP + GDP + H+  (cytosol)
   Genes: GBIGEBHN_04353

105. 5'-nucleotidase (CMP), EC 3.1.3.5, 3.1.3.91
   CMP + H2O => Cytidine + Phosphate  (periplasm)

106. 5'-nucleotidase (dTMP), EC 3.1.3.35, 3.1.3.5, 3.1.3.89
   DTMP + H2O => Phosphate + Thymidine  (periplasm)

107. 5'-nucleotidase (dAMP), EC 3.1.3.5, 3.1.3.89
   DAMP + H2O => Deoxyadenosine + Phosphate  (periplasm)

108. 5'-nucleotidase (AMP), EC 3.1.3.5
   AMP + H2O => Adenosine + Phosphate  (cytosol)
   Genes: GBIGEBHN_00329 or GBIGEBHN_00893 or GBIGEBHN_02616 or GBIGEBHN_03497

109. Adenosine deaminase, EC 3.5.4.4
   Adenosine + H2O + H+ => Inosine + Ammonium  (cytosol)
   Genes: GBIGEBHN_04396

110. Adenosine kinase, EC 2.7.1.20, 2.7.1.74
   Adenosine + ATP => ADP + AMP + H+  (cytosol)
   Genes: GBIGEBHN_04323

111. 5'-nucleotidase (AMP), EC 3.1.3.5
   AMP + H2O => Adenosine + Phosphate  (periplasm)

112. 5'-nucleotidase (dGMP), EC 3.1.3.5, 3.1.3.89
   DGMP + H2O => Deoxyguanosine + Phosphate  (periplasm)

113. 5'-nucleotidase (GMP), EC 3.1.3.5
   GMP + H2O => Guanosine + Phosphate  (periplasm)

114. Nucleoside-triphosphatase (GTP), EC 3.6.1.15, 3.6.1.5, 3.6.5.1, 3.6.5.2, 3.6.5.3, 3.6.5.4, 3.6.5.5, 3.6.5.6
   GTP + H2O => GDP + H+ + Phosphate  (cytosol)
   Genes: GBIGEBHN_01434 or GBIGEBHN_01516 or GBIGEBHN_01687 or GBIGEBHN_03226 or GBIGEBHN_03299 or GBIGEBHN_03586 or GBIGEBHN_04204 or (GBIGEBHN_02767 and GBIGEBHN_03226 and GBIGEBHN_03966)

115. Nucleoside-triphosphatase (GTP) (periplasm), EC 3.6.1.15, 3.6.1.5, 3.6.5.1, 3.6.5.2, 3.6.5.3, 3.6.5.4, 3.6.5.5, 3.6.5.6
   GTP + H2O => GDP + H+ + Phosphate  (periplasm)

116. Nucleoside triphosphate pyrophosphorylase (gtp), EC 3.6.1.-, 3.6.1.8, 3.6.1.9
   GTP + H2O => GMP + H+ + Diphosphate  (cytosol)
   Genes: GBIGEBHN_00461 or GBIGEBHN_02465

117. Nucleoside triphosphate pyrophosphorylase (atp), EC 3.6.1.8, 3.6.1.9
   ATP + H2O => AMP + H+ + Diphosphate  (cytosol)
   Genes: GBIGEBHN_00461 or GBIGEBHN_03734

118. Nucleoside triphosphate tripolyhydrolase
   GTP + H2O => Guanosine + Inorganic triphosphate  (cytosol)
   Genes: GBIGEBHN_00467

119. Pyruvate kinase(2), EC 2.7.1.40
   H+ + Phosphoenolpyruvate + UDP => Pyruvate + UTP  (cytosol)
   Genes: GBIGEBHN_02552

120. Pyruvate kinase(3), EC 2.7.1.40
   GDP + H+ + Phosphoenolpyruvate => GTP + Pyruvate  (cytosol)
   Genes: GBIGEBHN_02552

121. Ribonucleoside-diphosphate reductase (ADP), EC 1.17.4.1
   ADP + Reduced thioredoxin => DADP + H2O + Oxidized thioredoxin  (cytosol)
   Genes: GBIGEBHN_00387 or GBIGEBHN_00403 or GBIGEBHN_01873 or GBIGEBHN_01973 or (GBIGEBHN_00386 and GBIGEBHN_00387) or (GBIGEBHN_00646 and GBIGEBHN_00647) or (GBIGEBHN_00403 and GBIGEBHN_00646 and GBIGEBHN_00647) or (GBIGEBHN_00646 and GBIGEBHN_00647 and GBIGEBHN_01973)

122. Deoxyadenylate kinase, EC 2.7.4.11, 2.7.4.13, 2.7.4.3
   ATP + DAMP <=> ADP + DADP  (cytosol)
   Genes: GBIGEBHN_04323

123. Nucleoside-diphosphate kinase (ATP:dADP), EC 2.7.4.6
   ATP + DADP <=> ADP + DATP  (cytosol)
   Genes: GBIGEBHN_03059 or GBIGEBHN_04323

124. DATP amine hydrolysis (spontaneous)
   DATP + H2O + H+ => DITP(4-) + Ammonium  (cytosol)
   Genes: none (spontaneous)

125. Nucleoside-triphosphatase (dITP)
   DITP(4-) + H2O => DIDP; 2'-deoxyinosine-5'-diphosphate(3-) + H+ + Phosphate  (cytosol)
   Genes: GBIGEBHN_02682

126. Nucleoside triphosphate pyrophosphorylase (ditp), EC 3.6.1.-, 3.6.1.66
   DITP(4-) + H2O => DIMP C10H12N4O7P + H+ + Diphosphate  (cytosol)
   Genes: GBIGEBHN_02488

127. 5'-nucleotidase (dIMP)
   DIMP C10H12N4O7P + H2O => Deoxyinosine + Phosphate  (cytosol)
   Genes: GBIGEBHN_00893 or GBIGEBHN_01641 or GBIGEBHN_02616 or GBIGEBHN_03497

128. Nucleoside triphosphate pyrophosphorylase (datp), EC 3.6.1.19, 3.6.1.9
   DATP + H2O => DAMP + H+ + Diphosphate  (cytosol)
   Genes: GBIGEBHN_00461 or GBIGEBHN_04229

129. 5'-nucleotidase (dAMP), EC 3.1.3.5, 3.1.3.89
   DAMP + H2O => Deoxyadenosine + Phosphate  (cytosol)
   Genes: GBIGEBHN_01641 or GBIGEBHN_02616 or GBIGEBHN_03497

130. Deoxyadenosine deaminase, EC 3.5.4.4
   Deoxyadenosine + H2O + H+ => Deoxyinosine + Ammonium  (cytosol)
   Genes: GBIGEBHN_04396

131. Ribonucleoside-diphosphate reductase (ADP) (glutaredoxin)
   ADP + Glutaredoxin (reduced) => DADP + Glutaredoxin (oxidized) + H2O  (cytosol)
   Genes: GBIGEBHN_00387 or GBIGEBHN_00435 or GBIGEBHN_01277 or GBIGEBHN_03134 or (GBIGEBHN_00387 and GBIGEBHN_00435) or (GBIGEBHN_00387 and GBIGEBHN_00781) or (GBIGEBHN_00387 and GBIGEBHN_01277) or (GBIGEBHN_00387 and GBIGEBHN_03134) or (GBIGEBHN_00386 and GBIGEBHN_00387 and GBIGEBHN_00435) or (GBIGEBHN_00386 and GBIGEBHN_00387 and GBIGEBHN_01277) or (GBIGEBHN_00386 and GBIGEBHN_00387 and GBIGEBHN_03134)

132. Ribonucleoside-diphosphate reductase (GDP), EC 1.17.4.1
   GDP + Reduced thioredoxin => DGDP + H2O + Oxidized thioredoxin  (cytosol)
   Genes: GBIGEBHN_00387 or GBIGEBHN_00403 or GBIGEBHN_01873 or GBIGEBHN_01973 or (GBIGEBHN_00386 and GBIGEBHN_00387) or (GBIGEBHN_00646 and GBIGEBHN_00647) or (GBIGEBHN_00403 and GBIGEBHN_00646 and GBIGEBHN_00647) or (GBIGEBHN_00646 and GBIGEBHN_00647 and GBIGEBHN_01973)

133. Deoxyguanylate kinase (dGMP:ATP), EC 2.7.4.12, 2.7.4.13, 2.7.4.8
   ATP + DGMP <=> ADP + DGDP  (cytosol)
   Genes: GBIGEBHN_04179

134. Nucleoside-diphosphate kinase (ATP:dGDP), EC 2.7.4.6
   ATP + DGDP <=> ADP + DGTP  (cytosol)
   Genes: GBIGEBHN_03059 or GBIGEBHN_04323

135. Nucleoside triphosphate pyrophosphorylase (dgtp), EC 3.6.1.-, 3.6.1.19, 3.6.1.9
   DGTP + H2O => DGMP + H+ + Diphosphate  (cytosol)
   Genes: GBIGEBHN_00461 or GBIGEBHN_02465

136. 5'-nucleotidase (dGMP), EC 3.1.3.5, 3.1.3.89
   DGMP + H2O => Deoxyguanosine + Phosphate  (cytosol)
   Genes: GBIGEBHN_00893 or GBIGEBHN_01641 or GBIGEBHN_02616 or GBIGEBHN_03497

137. Nucleoside triphosphate tripolyhydrolase, EC 3.1.5.1
   DGTP + H2O => Deoxyguanosine + Inorganic triphosphate  (cytosol)
   Genes: GBIGEBHN_00467

138. Ribonucleoside-diphosphate reductase (GDP) (glutaredoxin)
   GDP + Glutaredoxin (reduced) => DGDP + Glutaredoxin (oxidized) + H2O  (cytosol)
   Genes: GBIGEBHN_00387 or GBIGEBHN_00435 or GBIGEBHN_01277 or GBIGEBHN_03134 or (GBIGEBHN_00387 and GBIGEBHN_00435) or (GBIGEBHN_00387 and GBIGEBHN_00781) or (GBIGEBHN_00387 and GBIGEBHN_01277) or (GBIGEBHN_00387 and GBIGEBHN_03134) or (GBIGEBHN_00386 and GBIGEBHN_00387 and GBIGEBHN_00435) or (GBIGEBHN_00386 and GBIGEBHN_00387 and GBIGEBHN_01277) or (GBIGEBHN_00386 and GBIGEBHN_00387 and GBIGEBHN_03134)

139. Ribonucleoside-diphosphate reductase (UDP), EC 1.17.4.1
   Reduced thioredoxin + UDP => DUDP + H2O + Oxidized thioredoxin  (cytosol)
   Genes: GBIGEBHN_00387 or GBIGEBHN_00403 or GBIGEBHN_01873 or GBIGEBHN_01973 or (GBIGEBHN_00386 and GBIGEBHN_00387) or (GBIGEBHN_00646 and GBIGEBHN_00647) or (GBIGEBHN_00403 and GBIGEBHN_00646 and GBIGEBHN_00647) or (GBIGEBHN_00646 and GBIGEBHN_00647 and GBIGEBHN_01973)

140. Ribonucleoside-diphosphate reductase (UDP) (glutaredoxin)
   Glutaredoxin (reduced) + UDP => DUDP + Glutaredoxin (oxidized) + H2O  (cytosol)
   Genes: GBIGEBHN_00387 or GBIGEBHN_00435 or GBIGEBHN_01277 or GBIGEBHN_03134 or (GBIGEBHN_00387 and GBIGEBHN_00435) or (GBIGEBHN_00387 and GBIGEBHN_00781) or (GBIGEBHN_00387 and GBIGEBHN_01277) or (GBIGEBHN_00387 and GBIGEBHN_03134) or (GBIGEBHN_00386 and GBIGEBHN_00387 and GBIGEBHN_00435) or (GBIGEBHN_00386 and GBIGEBHN_00387 and GBIGEBHN_01277) or (GBIGEBHN_00386 and GBIGEBHN_00387 and GBIGEBHN_03134)

141. Ribonucleoside triphosphate reductase  ATP, EC 1.17.4.2
   ATP + Reduced thioredoxin => DATP + H2O + Oxidized thioredoxin  (cytosol)
   Genes: GBIGEBHN_00385

142. Ribonucleoside-triphosphate reductase (ATP) (flavodoxin)
   ATP + Flavodoxin (reduced) - obsolete => DATP + Flavodoxin (oxidized) - obsolete + H2O  (cytosol)
   Genes: (GBIGEBHN_00579 and GBIGEBHN_01332) or (GBIGEBHN_00579 and GBIGEBHN_02393) or (GBIGEBHN_00578 and GBIGEBHN_00579 and GBIGEBHN_01332) or (GBIGEBHN_00578 and GBIGEBHN_00579 and GBIGEBHN_02393) or (GBIGEBHN_00578 and GBIGEBHN_00579 and GBIGEBHN_01332 and GBIGEBHN_01385) or (GBIGEBHN_00578 and GBIGEBHN_00579 and GBIGEBHN_01385 and GBIGEBHN_02393)

143. Ribonucleoside triphosphate reductase  GTP, EC 1.17.4.2
   GTP + Reduced thioredoxin => DGTP + H2O + Oxidized thioredoxin  (cytosol)
   Genes: GBIGEBHN_00385

144. Ribonucleoside-triphosphate reductase (GTP) (flavodoxin)
   Flavodoxin (reduced) - obsolete + GTP => DGTP + Flavodoxin (oxidized) - obsolete + H2O  (cytosol)
   Genes: (GBIGEBHN_00579 and GBIGEBHN_01332) or (GBIGEBHN_00579 and GBIGEBHN_02393) or (GBIGEBHN_00578 and GBIGEBHN_00579 and GBIGEBHN_01332) or (GBIGEBHN_00578 and GBIGEBHN_00579 and GBIGEBHN_02393) or (GBIGEBHN_00578 and GBIGEBHN_00579 and GBIGEBHN_01332 and GBIGEBHN_01385) or (GBIGEBHN_00578 and GBIGEBHN_00579 and GBIGEBHN_01385 and GBIGEBHN_02393)

Genes: GBIGEBHN_02781, GBIGEBHN_02616, GBIGEBHN_04396, GBIGEBHN_04323, GBIGEBHN_00379, GBIGEBHN_00545, GBIGEBHN_01238, GBIGEBHN_02193, GBIGEBHN_00891, GBIGEBHN_01039, GBIGEBHN_04035, GBIGEBHN_00512, GBIGEBHN_01620, GBIGEBHN_04069, GBIGEBHN_01327, GBIGEBHN_00432, GBIGEBHN_00707, GBIGEBHN_00878, GBIGEBHN_03077, GBIGEBHN_04353, GBIGEBHN_04097, GBIGEBHN_04352, GBIGEBHN_04179, GBIGEBHN_02350, GBIGEBHN_04458, GBIGEBHN_02086, GBIGEBHN_03239, GBIGEBHN_03241, GBIGEBHN_00412, GBIGEBHN_04152, GBIGEBHN_02631, GBIGEBHN_04082, GBIGEBHN_01614, GBIGEBHN_00634, GBIGEBHN_00955, GBIGEBHN_03388, GBIGEBHN_03389, GBIGEBHN_00260, GBIGEBHN_01595, GBIGEBHN_01616, GBIGEBHN_00259, GBIGEBHN_00261, GBIGEBHN_00582, GBIGEBHN_03910, GBIGEBHN_03059, GBIGEBHN_00305, GBIGEBHN_01641, GBIGEBHN_03497, GBIGEBHN_00893, GBIGEBHN_00329, GBIGEBHN_01516, GBIGEBHN_02682, GBIGEBHN_01434, GBIGEBHN_01687, GBIGEBHN_03226, GBIGEBHN_03299, GBIGEBHN_03586, GBIGEBHN_04204, GBIGEBHN_02767, GBIGEBHN_03966, GBIGEBHN_00409, GBIGEBHN_00461, GBIGEBHN_02465, GBIGEBHN_02488, GBIGEBHN_03506, GBIGEBHN_04229, GBIGEBHN_03734, GBIGEBHN_03896, GBIGEBHN_04006, GBIGEBHN_00467, GBIGEBHN_01037, GBIGEBHN_01340, GBIGEBHN_01499, GBIGEBHN_02473, GBIGEBHN_01143, GBIGEBHN_02471, GBIGEBHN_02552, GBIGEBHN_02134, GBIGEBHN_03648, GBIGEBHN_01145, GBIGEBHN_00387, GBIGEBHN_00403, GBIGEBHN_01873, GBIGEBHN_01973, GBIGEBHN_00386, GBIGEBHN_00646, GBIGEBHN_00647, GBIGEBHN_00435, GBIGEBHN_01277, GBIGEBHN_03134, GBIGEBHN_00781, GBIGEBHN_00385, GBIGEBHN_00579, GBIGEBHN_01332, GBIGEBHN_02393, GBIGEBHN_00578, GBIGEBHN_01385, GBIGEBHN_00135, GBIGEBHN_00502, GBIGEBHN_03886, GBIGEBHN_01144